Triacylglycerol Degradation TG(22:0/18:3(6Z,9Z,12Z)/18:2(9Z,12Z)) (SMP0013971, PW014835)

Organism: Arabidopsis thaliana
Category: Metabolite Pathway / Metabolic

Description:
In higher plants, the primary seed storage reserve is triacylglycerol rather than carbohydrates. Thus, triacylglycerol degradation is an important pathway from which plants obtain energy for growth. First, triacylglycerol lipase, an enzyme localized to the oil body (storage vacuole) membrane, catalyzes the conversion of a triglyceride into a 1,2-diglyceride. Second, the predicted enzyme diglyceride lipase (coloured orange in the image) is theorized to catalyze the conversion of a 1,2-diglyceride iinto a 2-acylglycerol. Third, a 2-acylglycerol is spontaneously converted into a 1-monoglyceride. Fourth, acylhydrolase catalyzes the conversion of a 1-monoglyceride into glycerol. Fifth, glycerol kinase catalyzes the conversion of glycerol into glycerol 3-phosphate. Sixth, glycerol-3-phosphate dehydrogenase (coloured dark green in the image), localized to the mitochondrial inner membrane, catalyzes the conversion of glycerol 3-phosphate into glycerone phosphate.

Proteins:
glycerol kinase (NHO1, Q9M8L4); acylhydrolase (DSEL, O49523); glycerol 3-phosphate transporter (?, Z0Z000); glycerol-3-phosphate dehydrogenase (SDP6, Q9SS48); diglyceride lipase (?, Z0Z000); triacylglycerol lipase (SDP1, Q9LZA6)

Metabolites:
Adenosine diphosphate; Adenosine triphosphate; Behenic acid; DG(22:0/18:3(6Z,9Z,12Z)/0:0); Gamma-Linolenic acid; Glycerol; Glycerol 3-phosphate; Glycerone phosphate; Hydrogen Ion; Linoleic acid; MG(0:0/18:3(6Z,9Z,12Z)/0:0); MG(18:3(6Z,9Z,12Z)/0:0/0:0); TG(22:0/18:3(6Z,9Z,12Z)/18:2(9Z,12Z)); Water; an electron-transfer quinone; electron-transfer quinol

Reactions and transport:
1. Water + TG(22:0/18:3(6Z,9Z,12Z)/18:2(9Z,12Z)) => Linoleic acid + Hydrogen Ion + DG(22:0/18:3(6Z,9Z,12Z)/0:0); catalyst: triacylglycerol lipase (SDP1); EC 3.1.1.3
2. Water + DG(22:0/18:3(6Z,9Z,12Z)/0:0) => MG(0:0/18:3(6Z,9Z,12Z)/0:0) + Hydrogen Ion + Behenic acid; catalyst: diglyceride lipase (?); EC 3.1.1.34/3.1.1.79
3. MG(0:0/18:3(6Z,9Z,12Z)/0:0) => MG(18:3(6Z,9Z,12Z)/0:0/0:0); spontaneous
4. Water + MG(18:3(6Z,9Z,12Z)/0:0/0:0) => Glycerol + Gamma-Linolenic acid + Hydrogen Ion; catalyst: acylhydrolase (DSEL); EC 3.1.1.23
5. Glycerol + Adenosine triphosphate <=> Adenosine diphosphate + Hydrogen Ion + Glycerol 3-phosphate; catalyst: glycerol kinase (NHO1); EC 2.7.1.30
6. Transport: Glycerol 3-phosphate [Cytosol] => Glycerol 3-phosphate [Mitochondrial Inner Membrane]; transporter: glycerol 3-phosphate transporter (?)
7. Glycerol 3-phosphate + an electron-transfer quinone => Glycerone phosphate + electron-transfer quinol; catalyst: glycerol-3-phosphate dehydrogenase (SDP6); EC 1.1.5.3

Linked pathways:
diacylglycerol and triacylglycerol biosynthesis via TG(22:0/18:3(6Z,9Z,12Z)/18:2(9Z,12Z))

References:
PMID 22303259, PMID 21477884, PMID 14756771, PMID 12586344, PMID 11130712, PMID 27862469, PMID 11130713